34062.31 (emmamglass/PATHGENN): Ether lipid metabolism
Organism: Faucicola osloensis
3 reactions and 2 genes.
The model file names no subsystems; reactions are grouped by the subsystem or pathway that their identifiers have in BiGG, VMH, KEGG or MetaCyc, so a group may be only a fragment of its pathway.
Gene identifiers with a prefix, such as mos:AXE82_03585, appear to be sequence matches in KEGG and can belong to other species.

1. Plasmanylcholine 2-acylhydrolase (rxn07264_c), EC 3.1.1.4
   1-Radyl-2-acyl-sn-glycero-3-phosphocholine + H2O <=> 1-Alkyl-sn-glycero-3-phosphocholine + Carboxylic acid + H+  (cytosol)
   Genes: mos:AXE82_03585

2. Plasmenylethanolamine 2-acylhydrolase (rxn07256_c), EC 3.1.1.4
   Plasmenylethanolamine + H2O <=> 1-Alkenylglycerophosphoethanolamine + Carboxylic acid + H+  (cytosol)
   Genes: mos:AXE82_03585

3. R07385 (rxn33140_c), EC 3.1.4.4
   H2O + Plasmenylethanolamine <=> 2-Acyl-1-(1-alkenyl)-sn-glycero-3-phosphate + H+ + Aminoethanol  (cytosol)
   Genes: dex:HWD60_04795

Genes: mos:AXE82_03585, dex:HWD60_04795